Alanine, aspartate and glutamate metabolism - Salmonella enterica subsp. enterica serovar Typhimurium 798
KEGG pathway sef00250
Organism: Salmonella enterica subsp. enterica serovar Typhimurium 798 (Prokaryotes > Bacteria > Enterobacteria > Salmonella)
The steps and any description are KEGG's general ones. This genome's genes are matched to them by orthology.
Class: Metabolism > Amino acid metabolism

GABA (gamma-Aminobutyrate) shunt (module M00027, partly present)
(1) L-Glutamate => 4-Aminobutanoate. Reaction R00261. No gene is listed for this step.
(2) 4-Aminobutanoate <=> Succinate semialdehyde. 4-Aminobutanoate + 2-Oxoglutarate <=> Succinate semialdehyde + L-Glutamate (R01648, EC 2.6.1.19). Catalysed by 4-aminobutyrate aminotransferase / (S)-3-amino-2-methylpropionate transaminase / 5-aminovalerate transaminase: gabT (UMN798_3031).
(3) Succinate semialdehyde => Succinate. Succinate semialdehyde + NAD+ + H2O <=> Succinate + NADH + H+ (R00713, EC 1.2.1.16, 1.2.1.24). Catalysed by succinate-semialdehyde dehydrogenase / glutarate-semialdehyde dehydrogenase: gabD (UMN798_3030), UMN798_4894; succinate-semialdehyde dehydrogenase: UMN798_1593. Alternatively: Succinate semialdehyde + NADP+ + H2O <=> Succinate + NADPH + H+ (R00714, EC 1.2.1.16, 1.2.1.79). Catalysed by succinate-semialdehyde dehydrogenase / glutarate-semialdehyde dehydrogenase: gabD, UMN798_4894; succinate-semialdehyde dehydrogenase: UMN798_1593.

Further reactions
- L-Glutamate <=> Ammonia + 2-Oxoglutarate. L-Glutamate + NAD+ + H2O <=> 2-Oxoglutarate + Ammonia + NADH + H+ (R00243, EC 1.4.1.3). Catalysed by glutamate dehydrogenase (NAD(P)+): gdhA (UMN798_1888).
- L-Glutamate <=> Ammonia + 2-Oxoglutarate. L-Glutamate + NADP+ + H2O <=> 2-Oxoglutarate + Ammonia + NADPH + H+ (R00248, EC 1.4.1.13, 1.4.1.3, 1.4.1.4). Catalysed by glutamate dehydrogenase (NAD(P)+): gdhA; glutamate dehydrogenase (NADP+): gdhA (UMN798_1355); glutamate synthase (NADPH) large chain: gltB (UMN798_3622); glutamate synthase (NADPH) small chain: gltD (UMN798_3623).
- L-Glutamine + 2-Oxoglutarate => L-Glutamate. 2 L-Glutamate + NADP+ <=> L-Glutamine + 2-Oxoglutarate + NADPH + H+ (R00114, EC 1.4.1.13). Catalysed by glutamate synthase (NADPH) large chain: gltB; glutamate synthase (NADPH) small chain: gltD.
- L-Glutamate => L-Glutamine. ATP + L-Glutamate + Ammonia <=> ADP + Orthophosphate + L-Glutamine (R00253, EC 6.3.1.2). Catalysed by glutamine synthetase: glnA (UMN798_4345).
- L-Glutamine => Ammonia + L-Glutamate. L-Glutamine + H2O <=> L-Glutamate + Ammonia (R00256, EC 3.5.1.2, 6.3.5.5). Catalysed by glutaminase: UMN798_1594; carbamoyl-phosphate synthase large subunit: carB (UMN798_0075); carbamoyl-phosphate synthase small subunit: carA (UMN798_0074).
- L-Glutamine => Carbamoyl phosphate. 2 ATP + L-Glutamine + HCO3- + H2O <=> 2 ADP + Orthophosphate + L-Glutamate + Carbamoyl phosphate (R00575, EC 6.3.5.5). Catalysed by carbamoyl-phosphate synthase large subunit: carB; carbamoyl-phosphate synthase small subunit: carA.
- 2-Oxoglutaramate => 2-Oxoglutarate. 2-Oxoglutaramate + H2O <=> 2-Oxoglutarate + Ammonia (R00269, EC 3.5.1.3). Catalysed by omega-amidase: UMN798_0338.
- L-Glutamine => D-Glucosamine 6-phosphate. L-Glutamine + D-Fructose 6-phosphate <=> L-Glutamate + D-Glucosamine 6-phosphate (R00768, EC 2.6.1.16). Catalysed by glutamine---fructose-6-phosphate transaminase (isomerizing): glmS (UMN798_4196).
- L-Glutamine => 5-Phosphoribosylamine. 5-Phosphoribosylamine + Diphosphate + L-Glutamate <=> L-Glutamine + 5-Phospho-alpha-D-ribose 1-diphosphate + H2O (R01072, EC 2.4.2.14). Catalysed by amidophosphoribosyltransferase: purF (UMN798_2549).
- (S)-1-Pyrroline-5-carboxylate <=> L-Glutamate. (S)-1-Pyrroline-5-carboxylate + NAD+ + 2 H2O <=> L-Glutamate + NADH + H+ (R00707, EC 1.2.1.88). Catalysed by RHH-type transcriptional regulator, proline utilization regulon repressor / proline dehydrogenase / delta 1-pyrroline-5-carboxylate dehydrogenase: putA (UMN798_1165).
- (S)-1-Pyrroline-5-carboxylate <=> L-Glutamate. (S)-1-Pyrroline-5-carboxylate + NADP+ + 2 H2O <=> L-Glutamate + NADPH + H+ (R00708, EC 1.2.1.88). Catalysed by RHH-type transcriptional regulator, proline utilization regulon repressor / proline dehydrogenase / delta 1-pyrroline-5-carboxylate dehydrogenase: putA.
- L-Alanine <=> Pyruvate. L-Alanine + 2-Oxoglutarate <=> Pyruvate + L-Glutamate (R00258, EC 2.6.1.2). Catalysed by alanine-synthesizing transaminase: UMN798_2516.
- 2-Oxosuccinamate => Oxaloacetate. 2-Oxosuccinamate + H2O <=> Oxaloacetate + Ammonia (R00348, EC 3.5.1.3). Catalysed by omega-amidase: UMN798_0338.
- L-Aspartate <=> Oxaloacetate. L-Aspartate + 2-Oxoglutarate <=> Oxaloacetate + L-Glutamate (R00355, EC 2.6.1.1). Catalysed by aspartate aminotransferase: aspC (UMN798_1037).
- L-Aspartate => Oxaloacetate. L-Aspartate + H2O + Oxygen <=> Oxaloacetate + Ammonia + Hydrogen peroxide (R00357, EC 1.4.3.16). Catalysed by L-aspartate oxidase: nadB (UMN798_2847).
- L-Aspartate => L-Asparagine. ATP + L-Aspartate + Ammonia <=> AMP + Diphosphate + L-Asparagine (R00483, EC 6.3.1.1). Catalysed by aspartate--ammonia ligase: asnA (UMN798_4213).
- L-Asparagine => L-Aspartate. L-Asparagine + H2O <=> L-Aspartate + Ammonia (R00485, EC 3.5.1.1). Catalysed by L-asparaginase: ansA (UMN798_1349), ansB (UMN798_3375), UMN798_3903; L-asparaginase / beta-aspartyl-peptidase: ybiK (UMN798_0920).
- L-Aspartate => Fumarate. L-Aspartate <=> Fumarate + Ammonia (R00490, EC 4.3.1.1). Catalysed by aspartate ammonia-lyase: aspA (UMN798_4688).
- L-Aspartate <=> D-Aspartate (R00491, EC 5.1.1.13). Catalysed by aspartate racemase: UMN798_4884.
- L-Aspartate <=> L-Asparagine. ATP + L-Aspartate + L-Glutamine + H2O <=> AMP + Diphosphate + L-Asparagine + L-Glutamate (R00578, EC 6.3.5.4). Catalysed by asparagine synthase (glutamine-hydrolysing): asnB (UMN798_0735).
- L-Aspartate => N6-(1,2-Dicarboxyethyl)-AMP. GTP + IMP + L-Aspartate <=> GDP + Orthophosphate + N6-(1,2-Dicarboxyethyl)-AMP (R01135, EC 6.3.4.4). Catalysed by adenylosuccinate synthase: purA (UMN798_4729).
- N6-(1,2-Dicarboxyethyl)-AMP => Fumarate. N6-(1,2-Dicarboxyethyl)-AMP <=> Fumarate + AMP (R01083, EC 4.3.2.2). Catalysed by adenylosuccinate lyase: purB (UMN798_1280).
- L-Aspartate => N-Carbamoyl-L-aspartate. Carbamoyl phosphate + L-Aspartate <=> Orthophosphate + N-Carbamoyl-L-aspartate (R01397, EC 2.1.3.2). Catalysed by aspartate carbamoyltransferase catalytic subunit: pyrB (UMN798_4830); aspartate carbamoyltransferase regulatory subunit: pyrI (UMN798_4829).
- L-Aspartate => N-(L-Arginino)succinate. ATP + L-Citrulline + L-Aspartate <=> AMP + Diphosphate + N-(L-Arginino)succinate (R01954, EC 6.3.4.5). Catalysed by argininosuccinate synthase: argG (UMN798_3579).
- N-(L-Arginino)succinate => Fumarate. N-(L-Arginino)succinate <=> Fumarate + L-Arginine (R01086, EC 4.3.2.1). Catalysed by argininosuccinate lyase: argH (UMN798_4469).
